Cysteine and methionine metabolism in Actinobacillus pleuropneumoniae serotype 7 (strain AP76)
Subsystem of Path2Models BMID000000140606, a genome-scale metabolic model of Actinobacillus pleuropneumoniae serotype 7 (strain AP76). It holds 31 reactions and 35 genes.
The model assigns no subsystems; reactions are grouped by the KEGG pathway of their KEGG reaction, so a group may be only a fragment of its pathway. Arrows are two-way because the pipeline did not curate directions.

- ATP + L-aspartate(1-) ⇌ 4-phosphonato-L-aspartic acid(2-) + ADP in the intracellular. ATP:L-aspartate 4-phosphotransferase (EC 2.7.2.4), encoded by APP7_0252 or APP7_0752 or MetaCyc_GJI0_766_MONOMER.
- H(+) + 4-phosphonato-L-aspartic acid(2-) + NADPH ⇌ L-aspartate 4-semialdehyde + NADP(+) + phosphate in the intracellular. L-Aspartate-4-semialdehyde:NADP+ oxidoreductase (phosphorylating) (EC 1.2.1.11), encoded by APP7_0005 or MetaCyc_GJI0_1299_MONOMER or MetaCyc_GJI0_5_MONOMER.
- H(+) + NADH(2-) + L-aspartate 4-semialdehyde ⇌ L-homoserine zwitterion + NAD(+) in the intracellular. L-Homoserine:NAD+ oxidoreductase (EC 1.1.1.3), encoded by APP7_0252.
- H(+) + L-aspartate 4-semialdehyde + NADPH ⇌ L-homoserine zwitterion + NADP(+) in the intracellular. L-homoserine:NADP+ oxidoreductase (EC 1.1.1.3), encoded by APP7_0252 or MetaCyc_GJI0_258_MONOMER.
- CoA + O-acetyl-L-homoserine zwitterion ⇌ acetyl-CoA(4-) + L-homoserine zwitterion in the intracellular. Acetyl-CoA:L-homoserine O-acetyltransferase (EC 2.3.1.31), encoded by APP7_0516 or MetaCyc_GJI0_529_MONOMER.
- CoA + O-acetyl-L-serine zwitterion ⇌ acetyl-CoA(4-) + L-serine in the intracellular. acetyl-CoA:L-serine O-acetyltransferase (EC 2.3.1.30), encoded by APP7_1571 or MetaCyc_GJI0_1617_MONOMER.
- 2-aminoacrylic acid + H2O ⇌ L-serine in the intracellular. L-Serine hydro-lyase (EC 4.3.1.17), encoded by APP7_0915.
- adenine + 5-S-methyl-5-thio-alpha-D-ribofuranose ⇌ 5'-S-methyl-5'-thioadenosine + H2O in the intracellular. Methylthioadenosine methylthioribohydrolase (EC 3.2.2.16, 3.2.2.9), encoded by APP7_1699 or MetaCyc_GJI0_1760_MONOMER.
- H2O + L-cystathionine dizwitterion ⇌ homocysteine zwitterion + NH4(+) + pyruvate in the intracellular. L-cystathionine L-homocysteine-lyase (deaminating; pyruvate-forming) (EC 4.4.1.8), encoded by APP7_0325 or MetaCyc_GJI0_336_MONOMER or MetaCyc_GJI0_757_MONOMER.
- homocysteine zwitterion + 5-methyltetrahydropteroyltri-L-glutamate(4-) ⇌ tetrahydropteroyltri-L-glutamate(4-) + L-methionine zwitterion in the intracellular. 5-Methyltetrahydropteroyltri-L-glutamate:L-homocysteine S-methyltransferase (EC 2.1.1.14), encoded by APP7_0911 or APP7_1214 or MetaCyc_GJI0_931_MONOMER or MetaCyc_GJI0_1161_MONOMER or MetaCyc_GJI0_1240_MONOMER.
- H2O + ATP + L-methionine zwitterion ⇌ diphosphate(3-) + S-adenosyl-L-methionine + phosphate in the intracellular. ATP:L-methionine S-adenosyltransferase (EC 2.5.1.6), encoded by APP7_1138 or MetaCyc_GJI0_1160_MONOMER.
- H(+) + S-adenosyl-L-homocysteine + L-methionine zwitterion ⇌ homocysteine zwitterion + S-adenosyl-L-methionine in the intracellular. S-Adenosyl-L-methionine:L-homocysteine S-methyltransferase (EC 2.1.1.-, 2.1.1.10), encoded by APP7_0911 or APP7_1214.
- H(+) + a DNA 5-methylcytosine + S-adenosyl-L-homocysteine ⇌ DNA-Cytosines + S-adenosyl-L-methionine in the intracellular. S-Adenosyl-L-methionine:DNA (cytosine-5-)-methyltransferase (EC 2.1.1.37), encoded by MetaCyc_GJI0_490_MONOMER.
- homocysteine zwitterion + (S)-4,5-dihydroxypentane-2,3-dione ⇌ S-(5-deoxy-D-ribos-5-yl)-L-homocysteine zwitterion in the intracellular. S-(5-deoxy-D-ribos-5-yl)-L-homocysteine homocysteine-lyase [(4S)-4,5-dihydroxypentan-2,3-dione-forming] (EC 4.4.1.21), encoded by APP7_1267 or MetaCyc_GJI0_1293_MONOMER.
- adenine + S-(5-deoxy-D-ribos-5-yl)-L-homocysteine zwitterion ⇌ S-adenosyl-L-homocysteine + H2O in the intracellular. S-Adenosyl-L-homocysteine homocysteinylribohydrolase (EC 3.2.2.9), encoded by APP7_1699 or MetaCyc_GJI0_1760_MONOMER.
- O-succinyl-L-homoserinate(1-) + hydrogen sulfide ⇌ homocysteine zwitterion + succinate(2-) in the intracellular. O4-succinyl-L-homoserine:hydrogen sulfide S-(3-amino-3-carboxypropyl)transferase (EC 2.5.1.-, 2.5.1.48, 4.2.99.9), encoded by APP7_0723.
- H(+) + thioredoxin + trioxidosulfanidosulfate(1-) + O-acetyl-L-homoserine zwitterion ⇌ homocysteine zwitterion + thioredoxin disulfide + acetate + HSO(3)(-) in the intracellular. O-acetyl-L-homoserine acetate-lyase (L-homocysteine forming) (EC 2.5.1.49), encoded by APP7_0723 or APP7_0743.
- acetate + L-cysteine zwitterion ⇌ O-acetyl-L-serine zwitterion + hydrogen sulfide in the intracellular. O3-acetyl-L-serine:hydrogen-sulfide 2-amino-2-carboxyethyltransferase (EC 2.5.1.47, 2.5.1.49, 2.5.1.65, 4.2.99.8), encoded by APP7_0250 or MetaCyc_GJI0_256_MONOMER.
- H(+) + S-sulfo-L-cysteine + acetate ⇌ trioxidosulfanidosulfate(1-) + O-acetyl-L-serine zwitterion in the intracellular. O3-Acetyl-L-serine acetate-lyase (adding hydrogen sulfide) (EC 2.5.1.47, 2.5.1.48), encoded by MetaCyc_GJI0_256_MONOMER.
- H2O + L-cysteine zwitterion ⇌ H(+) + NH4(+) + pyruvate + hydrogen sulfide in the intracellular. L-Cysteine hydrogen-sulfide-lyase (deaminating; pyruvate-forming) (EC 4.1.99.1, 4.4.1.1, 4.4.1.8), encoded by APP7_0325.
- O-acetyl-L-homoserine zwitterion + hydrogen sulfide ⇌ homocysteine zwitterion + acetate in the intracellular. O-acetyl-L-homoserine:hydrogen sulfide S-(3-amino-3-carboxypropyl)transferase (EC 2.5.1.49, 4.2.99.10, 4.2.99.8), encoded by APP7_0743 or APP7_0723 or MetaCyc_GJI0_757_MONOMER.
- H(+) + acetate + L-cystathionine dizwitterion ⇌ L-cysteine zwitterion + O-acetyl-L-homoserine zwitterion in the intracellular. O-Acetyl-L-homoserine succinate-lyase (adding cysteine) (EC 2.5.1.48, 2.5.1.49, 4.2.99.9), encoded by APP7_0723.
- 2-oxoglutarate + L-cysteine zwitterion ⇌ 3-mercaptopyruvate + glutamate(1-) in the intracellular. L-cysteine:2-oxoglutarate aminotransferase (EC 2.6.1.1), encoded by APP7_0702.
- 2-oxoglutarate + L-cysteine zwitterion ⇌ 3-mercaptopyruvate + L-glutamate in the intracellular. L-Cysteine:2-oxoglutarate aminotransferase (EC 2.6.1.1, 2.6.1.3), encoded by APP7_0702.
- 2-oxoglutarate + L-cysteate(1-) ⇌ 3-sulfonatopyruvate(2-) + L-glutamate in the intracellular. L-cysteate:2-oxoglutarate aminotransferase (EC 2.6.1.1), encoded by APP7_0702 or MetaCyc_GJI0_716_MONOMER or MetaCyc_GJI0_1121_MONOMER.
- 2-oxoglutarate + 3-sulfino-L-alanine ⇌ 3-sulfinyl-pyruvate + L-glutamate in the intracellular. 3-sulfino-L-alanine:2-oxoglutarate aminotransferase (EC 2.6.1.-, 2.6.1.1), encoded by APP7_0702.
- H(+) + succinate(2-) + L-cystathionine dizwitterion ⇌ L-cysteine zwitterion + O-succinyl-L-homoserinate(1-) in the intracellular. O-Succinyl-L-homoserine succinate-lyase (adding cysteine) (EC 2.5.1.48, 4.2.99.9), encoded by APP7_0723 or MetaCyc_GJI0_737_MONOMER.
- H(+) + H2O + O-succinyl-L-homoserinate(1-) ⇌ 2 H(+) + NH4(+) + 2-oxobutanoate + succinate(2-) in the intracellular. O-Succinyl-L-homoserine succinate-lyase (deaminating; 2-oxobutanoate-forming) (EC 2.5.1.48, 4.2.99.9), encoded by APP7_0723 or MetaCyc_GJI0_737_MONOMER.
- H2O + L-cystine zwitterion ⇌ NH4(+) + pyruvate + 3-disulfanyl-L-alanine zwitterion in the intracellular. L-Cystine L-Cysteine-lyase (deaminating) (EC 4.4.1.1, 4.4.1.8), encoded by APP7_0325.
- L-methionine zwitterion + (6S)-5,6,7,8-tetrahydrofolate ⇌ homocysteine zwitterion + 5-methyltetrahydrofolate(2-) in the intracellular. 5-Methyltetrahydrofolate:L-homocysteine S-methyltransferase (EC 2.1.1.13, 2.1.1.14), encoded by APP7_0911 or APP7_1214 or MetaCyc_GJI0_1161_MONOMER.
- homocysteine zwitterion + betaine ⇌ N,N-dimethylglycine zwitterion + L-methionine zwitterion in the intracellular. Trimethylaminoacetate:L-homosysteine S-methyltransferase (EC 2.1.1.5), encoded by APP7_0911 or APP7_1214.